One subsystem of Generated by getModelFromHomology using iCre (pramotec/GSMN_chlamy), a genome-scale metabolic model of an organism or community that the file does not name: 11 reactions and 11 genes.

1. citalopram demethylase
   Citalopram + O2 → Demethylcitalopram + Formate + H+  (cytosol)
   Genes: g10487.t1 or g14727.t1 or g16128.t1 or g7193.t1 or g8206.t1 or g10487.t1 or g14727.t1 or g16128.t1 or g17194.t1 or g7193.t1 or g10487.t1 or g14727.t1 or g16128.t1 or g17194.t1 or g7193.t1 or g8206.t1
   Note: Included by getModelFromHomology

2. demethylcitalopram demethylase
   Demethylcitalopram + O2 → Didemethylcitalopram + Formate + H+  (cytosol)
   Genes: g10487.t1 or g14727.t1 or g16128.t1 or g7193.t1 or g8206.t1 or g10487.t1 or g14727.t1 or g16128.t1 or g17194.t1 or g7193.t1 or g10487.t1 or g14727.t1 or g16128.t1 or g17194.t1 or g7193.t1 or g8206.t1
   Note: Included by getModelFromHomology

3. didemethylcitalopram:oxygen oxidoreductase (deaminating), EC 1.4.3.4
   Didemethylcitalopram + H2O + O2 → Citalopram aldehyde + Hydrogen peroxide + Ammonium  (cytosol)
   Genes: g19.t1
   Note: Included by getModelFromHomology

4. citalopram aldehyde:oxygen oxidoreductase, EC 1.2.3.1
   Citalopram aldehyde + H2O + O2 → Citalopram propionic acid + Hydrogen peroxide + H+  (cytosol)
   Genes: g12207.t1 or g12502.t1 or g15698.t1 or g17227.t1 or g12207.t1 or g12502.t1 or g15698.t1 or g17227.t1
   Note: Included by getModelFromHomology

5. demethylcitalopram:oxygen oxidoreductase (deaminating), EC 1.4.3.4
   Demethylcitalopram + H2O + O2 → Citalopram aldehyde + Hydrogen peroxide + Methylamine  (cytosol)
   Genes: g19.t1
   Note: Included by getModelFromHomology

6. citalopram monooxygenase
   Citalopram + NADH + O2 → Citalopram N-oxide + H2O + NAD+  (cytosol)
   Genes: g10487.t1 or g14727.t1 or g16128.t1 or g7193.t1 or g8206.t1 or g10487.t1 or g14727.t1 or g16128.t1 or g17194.t1 or g7193.t1 or g10487.t1 or g14727.t1 or g16128.t1 or g17194.t1 or g7193.t1 or g8206.t1
   Note: Included by getModelFromHomology

7. citalopram:oxygen oxidoreductase (deaminating)
   Citalopram + H2O + O2 → Citalopram aldehyde + dimethylamine + Hydrogen peroxide  (cytosol)
   Genes: g19.t1
   Note: Included by getModelFromHomology

8. lidocaine amidohydrolase, EC 3.1.1.1
   H2O + Lidocaine → 2,6-Dimethylaniline + N,N-Diethylglycine + H+  (extra-organism)
   Note: additional rxns from iCre1355 model

9. lidocaine demethylase
   Lidocaine + 2 O2 → 2 Formate + 2 H+ + Monoethylglycinexylidide  (cytosol)
   Genes: g10487.t1 or g14727.t1 or g16128.t1 or g7193.t1 or g8206.t1 or g10487.t1 or g14727.t1 or g16128.t1 or g17194.t1 or g7193.t1 or g10487.t1 or g14727.t1 or g16128.t1 or g17194.t1 or g7193.t1 or g8206.t1
   Note: Included by getModelFromHomology

10. lidocaine monooxygenase, EC 1.14.13.-, 1.14.14.1
   H+ + Lidocaine + NADPH + O2 → 3-Hydroxylidocaine + H2O + NADP+  (cytosol)
   Genes: g10487.t1 or g14727.t1 or g16128.t1 or g7193.t1 or g8206.t1 or g10487.t1 or g14727.t1 or g16128.t1 or g17194.t1 or g7193.t1 or g10487.t1 or g14727.t1 or g16128.t1 or g17194.t1 or g7193.t1 or g8206.t1
   Note: Included by getModelFromHomology

11. monoethylglycinexylidide amidohydrolase, EC 3.1.1.1
   H2O + Monoethylglycinexylidide → 2,6-Dimethylaniline + N-Ethylglycine + H+  (extra-organism)
   Note: additional rxns from iCre1355 model

Genes: g12207.t1, g12502.t1, g15698.t1, g17227.t1, g10487.t1, g14727.t1, g16128.t1, g7193.t1, g8206.t1, g17194.t1, g19.t1

Subsystem: Drug metabolism - cytochrome P450